erythritol biosynthesis II in Stanieria cyanosphaera
Subsystem of Stanieria-Cyanosphaera (paromita98/RECONSTRUCTION-OF-GENOME-SCALE-METABOLIC-MODEL), a genome-scale metabolic model of Stanieria cyanosphaera. It holds 4 reactions and 2 genes.

1. Ethanol:NADP+ oxidoreductase, EC 1.1.1.2
   NADP + Ethanol ⇌ H+ + NADPH + Acetaldehyde  (cytosol)
   Genes: NC_019748_1_3754520_3757081

2. Glycerol:NADP+ oxidoreductase, EC 1.1.1.2
   NADP + Glycerol ⇌ H+ + NADPH + D-Glyceraldehyde  (cytosol)
   Genes: NC_019748_1_3754520_3757081 or NC_019748_1_95174_94347

3. indole-3-ethanol:NADP+ oxidoreductase, EC 1.1.1.2
   NADP + Tryptophol ⇌ H+ + NADPH + Indoleacetaldehyde  (cytosol)
   Genes: NC_019748_1_3754520_3757081

4. 6-Hydroxyhexanoate:NADP+ oxidoreductase, EC 1.1.1.2
   NADP + 6-Hydroxyhexanoate ⇌ H+ + NADPH + 6-Oxohexanoate  (cytosol)
   Genes: NC_019748_1_3754520_3757081